One subsystem of GCF_003149285.1 (pascalaldo/bigg_models_data), a genome-scale metabolic model of an organism or community that the file does not name: 22 reactions and 30 genes.
The model file names no subsystems; reactions are grouped by the subsystem or pathway that their identifiers have in BiGG, VMH, KEGG or MetaCyc, so a group may be only a fragment of its pathway.

1. Adenylosuccinate synthase, EC 6.3.4.4
   L-Aspartate + GTP + IMP → N6-(1,2-Dicarboxyethyl)-AMP + GDP + 2 H+ + Phosphate  (cytosol)
   Genes: CLOINNGCF_003149285_04525

2. Adenylsuccinate lyase, EC 4.3.2.2
   N6-(1,2-Dicarboxyethyl)-AMP ⇌ AMP + Fumarate  (cytosol)
   Genes: CLOINNGCF_003149285_04505

3. Adenylosuccinate lyase, EC 4.3.2.2
   (S)-2-[5-Amino-1-(5-phospho-D-ribosyl)imidazole-4-carboxamido]succinate ⇌ 5-Amino-1-(5-Phospho-D-ribosyl)imidazole-4-carboxamide + Fumarate  (cytosol)
   Genes: CLOINNGCF_003149285_04505

4. Phosphoribosylaminoimidazolecarboxamide formyltransferase, EC 2.1.2.3
   10-Formyltetrahydrofolate + 5-Amino-1-(5-Phospho-D-ribosyl)imidazole-4-carboxamide ⇌ 5-Formamido-1-(5-phospho-D-ribosyl)imidazole-4-carboxamide + 5,6,7,8-Tetrahydrofolate  (cytosol)
   Genes: CLOINNGCF_003149285_20485

5. IMP cyclohydrolase, EC 2.1.2.3, 3.5.4.10
   H2O + IMP ⇌ 5-Formamido-1-(5-phospho-D-ribosyl)imidazole-4-carboxamide  (cytosol)
   Genes: CLOINNGCF_003149285_20485

6. Phosphoribosylglycinamide formyltransferase, EC 2.1.2.2
   10-Formyltetrahydrofolate + N1-(5-Phospho-D-ribosyl)glycinamide ⇌ N2-Formyl-N1-(5-phospho-D-ribosyl)glycinamide + H+ + 5,6,7,8-Tetrahydrofolate  (cytosol)
   Genes: CLOINNGCF_003149285_20490

7. Phosphoribosylformylglycinamidine synthase, EC 6.3.5.3
   ATP + N2-Formyl-N1-(5-phospho-D-ribosyl)glycinamide + L-Glutamine + H2O → ADP + 2-(Formamido)-N1-(5-phospho-D-ribosyl)acetamidine + L-Glutamate + 2 H+ + Phosphate  (cytosol)
   Genes: CLOINNGCF_003149285_20505

8. Aspartate carbamoyltransferase, EC 2.1.3.2
   L-Aspartate + Carbamoyl phosphate → N-Carbamoyl-L-aspartate + H+ + Phosphate  (cytosol)
   Genes: CLOINNGCF_003149285_10415 or CLOINNGCF_003149285_19380

9. Dihydroorotase, EC 3.5.2.3
   (S)-Dihydroorotate + H2O ⇌ N-Carbamoyl-L-aspartate + H+  (cytosol)
   Genes: CLOINNGCF_003149285_10410 or CLOINNGCF_003149285_10895 or CLOINNGCF_003149285_19380

10. CTP synthase (glutamine), EC 6.3.4.2
   ATP + L-Glutamine + H2O + UTP → ADP + CTP + L-Glutamate + 2 H+ + Phosphate  (cytosol)
   Genes: CLOINNGCF_003149285_04510

11. Dihydroorotic acid (menaquinone-8)
   (S)-Dihydroorotate + Menaquinone 8 → Menaquinol 8 + Orotate  (cytosol)
   Genes: CLOINNGCF_003149285_02935

12. Orotate phosphoribosyltransferase, EC 2.4.2.10
   Orotidine 5'-phosphate + Diphosphate ⇌ Orotate + 5-Phospho-alpha-D-ribose 1-diphosphate  (cytosol)
   Genes: CLOINNGCF_003149285_10380

13. Glutamine phosphoribosyldiphosphate amidotransferase, EC 2.4.2.14
   L-Glutamine + H2O + 5-Phospho-alpha-D-ribose 1-diphosphate → L-Glutamate + Diphosphate + 5-Phospho-beta-D-ribosylamine  (cytosol)
   Genes: CLOINNGCF_003149285_05430 or CLOINNGCF_003149285_07765

14. Phosphoribosylglycinamide synthase, EC 6.3.4.13
   ATP + Glycine + 5-Phospho-beta-D-ribosylamine ⇌ ADP + N1-(5-Phospho-D-ribosyl)glycinamide + H+ + Phosphate  (cytosol)
   Genes: CLOINNGCF_003149285_03430

15. GAR transformylase-T, EC 2.1.2.-
   ATP + Formate + N1-(5-Phospho-D-ribosyl)glycinamide → ADP + N2-Formyl-N1-(5-phospho-D-ribosyl)glycinamide + H+ + Phosphate  (cytosol)
   Genes: CLOINNGCF_003149285_19380

16. Dihydoorotic acid dehydrogenase  irreversible, EC 1.3.99.11
   (S)-Dihydroorotate + O2 → Hydrogen peroxide + Orotate  (cytosol)
   Genes: CLOINNGCF_003149285_10390 and CLOINNGCF_003149285_10395

17. IMP dehydrogenase, EC 1.1.1.205
   H2O + IMP + NAD+ → H+ + NADH + Xanthosine 5'-phosphate  (cytosol)
   Genes: CLOINNGCF_003149285_06265 or CLOINNGCF_003149285_14200

18. GMP synthase, EC 6.3.5.2
   ATP + L-Glutamine + H2O + Xanthosine 5'-phosphate → AMP + L-Glutamate + GMP + 2 H+ + Diphosphate  (cytosol)
   Genes: CLOINNGCF_003149285_06085 or CLOINNGCF_003149285_07895

19. Guanylate kinase  GMPdATP, EC 2.7.4.8
   DATP + GMP ⇌ DADP + GDP  (cytosol)
   Genes: CLOINNGCF_003149285_06710

20. Orotidine-5'-phosphate decarboxylase, EC 4.1.1.23
   H+ + Orotidine 5'-phosphate → CO2 + UMP  (cytosol)
   Genes: CLOINNGCF_003149285_10385

21. Phosphoribosylaminoimidazolesuccinocarboxamide synthase, EC 6.3.2.6
   5-amino-1-(5-phospho-D-ribosyl)imidazole-4-carboxylate + L-Aspartate + ATP → (S)-2-[5-Amino-1-(5-phospho-D-ribosyl)imidazole-4-carboxamido]succinate + ADP + H+ + Phosphate  (cytosol)
   Genes: CLOINNGCF_003149285_04500

22. YUMP synthetase
   Alpha-D-Ribose 5-phosphate + Uracil ⇌ H2O + Pseudouridine 5 phosphate  (cytosol)
   Genes: CLOINNGCF_003149285_04625 or CLOINNGCF_003149285_09910 or (CLOINNGCF_003149285_04625 and CLOINNGCF_003149285_17280) or (CLOINNGCF_003149285_04170 and CLOINNGCF_003149285_04855 and CLOINNGCF_003149285_05860)

Genes: CLOINNGCF_003149285_04505, CLOINNGCF_003149285_04525, CLOINNGCF_003149285_20485, CLOINNGCF_003149285_10415, CLOINNGCF_003149285_19380, CLOINNGCF_003149285_04510, CLOINNGCF_003149285_02935, CLOINNGCF_003149285_10390, CLOINNGCF_003149285_10395, CLOINNGCF_003149285_10410, CLOINNGCF_003149285_10895, CLOINNGCF_003149285_20490, CLOINNGCF_003149285_06710, CLOINNGCF_003149285_05430, CLOINNGCF_003149285_07765, CLOINNGCF_003149285_06085, CLOINNGCF_003149285_07895, CLOINNGCF_003149285_06265, CLOINNGCF_003149285_14200, CLOINNGCF_003149285_10385, CLOINNGCF_003149285_10380, CLOINNGCF_003149285_03430, CLOINNGCF_003149285_04500, CLOINNGCF_003149285_20505, CLOINNGCF_003149285_04625, CLOINNGCF_003149285_09910, CLOINNGCF_003149285_17280, CLOINNGCF_003149285_04170, CLOINNGCF_003149285_04855, CLOINNGCF_003149285_05860

Subsystem: Purine and Pyrimidine Biosynthesis